A KEGG organism pathway
Organism: Flavobacterium collinsii (Prokaryotes > Bacteria > Bacteroidota > Flavobacterium)
The steps and any description are KEGG's general ones. This genome's genes are matched to them by orthology.

[Reaction sequence 1]
1. Sulfate => Adenylyl sulfate. ATP + Sulfate <=> Diphosphate + Adenylyl sulfate (R00529, EC 2.7.7.4). Catalysed by sulfate adenylyltransferase subunit 1: cysN (TRV642_1537); sulfate adenylyltransferase subunit 2: cysD (TRV642_1536).
2. Adenylyl sulfate => 3'-Phosphoadenylyl sulfate. ATP + Adenylyl sulfate <=> ADP + 3'-Phosphoadenylyl sulfate (R00509, EC 2.7.1.25). Catalysed by adenylylsulfate kinase: cysC (TRV642_4764).
3. 3'-Phosphoadenylyl sulfate => Sulfite. Thioredoxin + 3'-Phosphoadenylyl sulfate <=> Thioredoxin disulfide + Sulfite + Adenosine 3',5'-bisphosphate (R02021, EC 1.8.4.8). Catalysed by phosphoadenosine phosphosulfate reductase: cysH (TRV642_1535).
4. Sulfite => Hydrogen sulfide. Hydrogen sulfide + 3 NADP+ + 3 H2O <=> Sulfite + 3 NADPH + 3 H+ (R00858, EC 1.8.1.2). Catalysed by sulfite reductase (NADPH) flavoprotein alpha-component: TRV642_3676.

[Further reactions]
* Thiosulfate => Tetrathionate. 2 Thiosulfate + 2 Ferricytochrome c <=> Tetrathionate + 2 Ferrocytochrome c (R00029, EC 1.8.2.2). Catalysed by thiosulfate dehydrogenase: TRV642_2573.

This pathway is Sulfur cycle - Flavobacterium collinsii.
KEGG pathway fcs01320
Class: Pathway map
